One subsystem of 459_or_mb1_mdr_rdr_dp_mb2_lib_bz_fix (JorgeAEP/JorgeEspejel_MasterThesis), a genome-scale metabolic model of an organism or community that the file does not name: 18 reactions and 9 genes.
The model file names no subsystems; reactions are grouped by the subsystem or pathway that their identifiers have in BiGG, VMH, KEGG or MetaCyc, so a group may be only a fragment of its pathway.

1. Acetolactate synthase, EC 2.2.1.6
   (S)-2-Acetolactate + Thiamine diphosphate ⇌ Pyruvate + Hydroxy ethyl Thiamin diphosphate  (cytosol)
   Genes: FOINLA_05125

2. Aminopeptidase
   Gly asn L + H2O ⇌ L-Asparagine + Glycine  (cytosol)
   Genes: FOINLA_05577

3. Aminopeptidase
   Gly asp L + H2O ⇌ L-Aspartate + Glycine  (cytosol)
   Genes: FOINLA_05577

4. Aminopeptidase
   Ala L asp L + H2O ⇌ L-Alanine + L-Aspartate  (cytosol)
   Genes: FOINLA_05577

5. L-alanine dehydrogenase, EC 1.4.1.1
   L-Alanine + H2O + NAD+ → H+ + NADH + Ammonium + Pyruvate  (cytosol)
   Genes: FOINLA_04346

6. Aminopeptidase
   H+ + H2O + Met L ala L C8H16N2O3S ⇌ L-Alanine + L-Methionine  (cytosol)
   Genes: FOINLA_05577

7. Aminopeptidase
   Ala L glu L + H2O ⇌ L-Alanine + L-Glutamate  (cytosol)
   Genes: FOINLA_05577

8. Aminopeptidase
   Gly glu L + H2O ⇌ L-Glutamate + Glycine  (cytosol)
   Genes: FOINLA_05577

9. Ornithine transacetylase, EC 2.3.1.35
   N2-Acetyl-L-ornithine + L-Glutamate ⇌ N-Acetyl-L-glutamate + Ornithine  (cytosol)
   Genes: FOINLA_01824

10. L-Aspartate 2-oxoglutarate aminotransferase
   L-Arogenate + Oxaloacetate ⇌ L-Aspartate + Prephenate + H+  (cytosol)
   Genes: FOINLA_03717

11. Aminopeptidase
   H2O + Gly pro L C7H12N2O3 → Glycine + H+ + L-Proline  (cytosol)
   Genes: FOINLA_05577

12. Aminopeptidase
   H2O + Proline-histidine-glutamine tripeptide → L-Glutamate + L-Histidine + L-Proline  (cytosol)
   Genes: FOINLA_05577

13. Aminopeptidase
   H2O + Serine-glutamine-glycine tripeptide → L-Glutamate + Glycine + L-Serine  (cytosol)
   Genes: FOINLA_05577

14. Aspartate transaminase
   2-Oxoglutarate + L-Cysteine → L-Glutamate + Mercaptopyruvate  (cytosol)
   Genes: FOINLA_03143

15. Carboxyspermidine dehydrogenase, EC 1.5.1.43
   L-Aspartate 4-semialdehyde + H+ + NADPH + Putrescine → Carboxyspermidine + H2O + NADP+  (cytosol)
   Genes: FOINLA_05806

16. Carboxynorspermidine decarboxylase, EC 4.1.1.96
   Carboxyspermidine + H+ → CO2 + Spermidine  (cytosol)
   Genes: FOINLA_05807

17. Phospho-threonine phosphatase
   H2O + L-Threonine O-3-phosphate ⇌ Phosphate + L-Threonine  (cytosol)

18. PUTA3, EC 1.2.1.88, 1.5.1.12
   L-Glutamate 5-semialdehyde + H2O + NAD+ → L-Glutamate + 2 H+ + NADH  (cytosol)
   Genes: FOINLA_03054

Subsystem: Amino Acid Metabolism